Fructose and mannose metabolism in Salmonella enterica subsp enterica serovar Agona str 69 H 06
Subsystem of AGORA2 Salmonella enterica subsp enterica serovar Agona str 69 H 06, a genome-scale metabolic model of Salmonella enterica subsp enterica serovar Agona str 69 H 06, version 2.01. It holds 29 reactions and 57 genes.

1. alpha-D-mannosyl-3-phosphoglycerate phosphohydrolase
   2-(alpha-D-Mannosyl)-3-phosphoglycerate + H2O <-> H+ + 2(alpha-D-Mannosyl)-D-glycerate + phosphate  (cytosol)
   Genes: WP_000127031.1

2. D-Fructose 2-phosphate phosphatase
   beta-D-Fructose 2-phosphate + H2O <-> D-Fructose + H+ + phosphate  (cytosol)
   Genes: WP_000830109.1

3. Hexokinase (D-Fructose:ATP), EC 2.7.1.1, 2.7.1.4
   ATP + D-Fructose -> ADP + D-Fructose 6-phosphate + H+  (cytosol)
   Genes: SA69_RS21690 or WP_001219283.1

4. ADP:D-fructose-6-phosphate 1-phosphotransferase
   ADP + D-Fructose 6-phosphate <-> AMP + D-Fructose 1,6-bisphosphate + H+  (cytosol)
   Genes: WP_000844730.1 or WP_000350272.1 or SA69_RS25905 or SA69_RS22585 or WP_001520529.1

5. mannitol-1-phosphate 5-dehydrogenase, EC 1.1.1.17
   D-Mannitol 1-phosphate + NAD+ <-> D-Fructose 6-phosphate + H+ + NADH  (cytosol)
   Genes: (WP_031602417.1 or SA69_RS12000) or (SA69_RS12000 or WP_031602417.1)

6. Mannose-6-Phosphate Isomerase, EC 5.3.1.8
   D-Mannose 6-phosphate <-> D-Fructose 6-phosphate  (cytosol)
   Genes: SA69_RS09705 or SA69_RS09810 or SA69_RS21710

7. sorbitol-6-phosphate dehydrogenase, EC 1.1.1.140
   NAD+ + D-Sorbitol 6-phosphate <-> D-Fructose 6-phosphate + H+ + NADH  (cytosol)
   Genes: SA69_RS10570 or SA69_RS10570

8. Ketohexokinase, EC 2.7.1.3
   ATP + D-Fructose -> ADP + D-Fructose 1-phosphate + H+  (cytosol)
   Genes: SA69_RS13565

9. D-Fructose 1-Phosphate D-Glyceraldehyde-3-Phosphate-Lyase, EC 4.1.2.13
   D-Fructose 1-phosphate <-> Dihydroxyacetone phosphate + D-Glyceraldehyde  (cytosol)
   Genes: SA69_RS07395

10. L-fuculose 1-phosphate aldolase, EC 4.1.2.17
   L-Fuculose 1-phosphate <-> Dihydroxyacetone phosphate + (S)-lactaldehyde  (cytosol)
   Genes: SA69_RS18195 or SA69_RS12035

11. Rhamnulose-1-phosphate aldolase, EC 4.1.2.19
   L-Rhamnulose 1-phosphate <-> Dihydroxyacetone phosphate + (S)-lactaldehyde  (cytosol)
   Genes: WP_001179685.1 or SA69_RS21005

12. Triokinase, EC 2.7.1.28
   ATP + D-Glyceraldehyde -> ADP + Glyceraldehyde 3-phosphate + H+  (cytosol)
   Genes: WP_000706331.1 or SA69_RS08285 or SA69_RS18265 or WP_000706369.1 or WP_000706487.1 or SA69_RS16750

13. xylose isomerase, EC 5.3.1.5
   D-glucose <-> D-Fructose  (cytosol)
   Genes: (WP_001149561.1 or SA69_RS11865) or (WP_000790027.1 or SA69_RS14605)

14. ATP:erythritol 4-phosphotransferase
   ATP + Erythritol <-> ADP + D-Erythritol 4-phosphate  (cytosol)
   Genes: SA69_RS21785 or WP_000136808.1

15. Fructose-2, 6-Bisphosphate 2-Phosphatase, EC 3.1.3.46
   beta-D-fructofuranose 2,6-bisphosphate(4-) + H2O -> D-Fructose 6-phosphate + phosphate  (cytosol)
   Genes: SA69_RS21880 or SA69_RS16900 or SA69_RS23835

16. L-fucose isomerase, EC 5.3.1.25
   L-fucose <-> L-fuculose  (cytosol)
   Genes: WP_000724126.1 or SA69_RS18185

17. L-fuculokinase, EC 2.7.1.51
   ATP + L-fuculose -> ADP + L-Fuculose 1-phosphate + H+  (cytosol)
   Genes: WP_000806795.1 or SA69_RS18180

18. Fucokinase, EC 2.7.1.52
   ATP + L-fucose -> ADP + L-Fucose 1-phosphate + H+  (cytosol)
   Genes: WP_000091249.1 or SA69_RS25755

19. Mannose-1-Phosphate Guanylyltransferase (GDP), EC 2.7.7.22
   GDP + H+ + D-Mannose 1-phosphate -> GDP-alpha-D-mannose(2-) + phosphate  (cytosol)
   Genes: (SA69_RS09705 or SA69_RS09810) or (SA69_RS09705 or SA69_RS09810)

20. GDP-D-Mannose Dehydratase, EC 4.2.1.47
   GDP-alpha-D-mannose(2-) -> GDP-4-dehydro-6-deoxy-alpha-D-mannose(2-) + H2O  (cytosol)
   Genes: WP_000048160.1 or SA69_RS09830

21. GDP-L-Fucose Synthase, EC 1.1.1.271
   GDP-4-dehydro-6-deoxy-alpha-D-mannose(2-) + H+ + NADPH -> GDP-L-fucose(2-) + NADP+  (cytosol)
   Genes: SA69_RS09825

22. Alpha-galactosidase (EC 3.2.1.22)
   H2O + mannotriose (beta-1,4) <-> D-Galactose + Melibiose  (cytosol)
   Genes: SA69_RS23085

23. mannitol:NAD+ 1-oxidoreductase
   D-Mannitol + NAD+ <-> H+ + D-Mannose + NADH  (cytosol)
   Genes: WP_000965537.1

24. Hexokinase (D-Mannose:ATP), EC 2.7.1.1, 2.7.1.7
   ATP + D-Mannose -> ADP + H+ + D-Mannose 6-phosphate  (cytosol)

25. Phosphomannomutase, EC 5.4.2.8
   D-Mannose 1-phosphate <-> D-Mannose 6-phosphate  (cytosol)
   Genes: WP_001103634.1 or SA69_RS09805 or SA69_RS09700

26. L-rhamnose isomerase, EC 5.3.1.14
   L-Rhamnose <-> L-Rhamnulose  (cytosol)
   Genes: (WP_000211462.1 or SA69_RS21010) or (SA69_RS21010 or WP_000211462.1)

27. rhamnulokinase, EC 2.7.1.5
   ATP + L-Rhamnulose -> ADP + H+ + L-Rhamnulose 1-phosphate  (cytosol)
   Genes: WP_000143953.1 or SA69_RS21015

28. D-Sorbitol Dehydrogenase (D-Fructose Producing), EC 1.1.1.14, 1.1.1.15
   NAD+ + D-glucitol -> D-Fructose + H+ + NADH  (cytosol)

29. salicylaldehyde:NAD+ oxidoreductase
   H2O + NAD+ + Salicylaldehyde <-> 2 H+ + NADH + Salicylic acid, o-Hydroxybenzoic acid  (cytosol)
   Genes: WP_001289141.1 or WP_000799940.1 or SA69_RS11285